One subsystem of 1343064.4 (emmamglass/PATHGENN), a genome-scale metabolic model of Staphylococcus aureus subsp. aureus ST772-MRSA-V: 6 reactions and 6 genes.
The model file names no subsystems; reactions are grouped by the subsystem or pathway that their identifiers have in BiGG, VMH, KEGG or MetaCyc, so a group may be only a fragment of its pathway.
Gene identifiers with a prefix, such as xdo:XDD1_2324, appear to be sequence matches in KEGG and can belong to other species.

reaction | equation | compartment | EC | gene rule | PMID
(S,S)-Butane-2,3-diol:NAD+ oxidoreductase | (S,S)-2,3-Butanediol + NAD ⇌ NADH + H+ + ACTN | cytosol | 1.1.1.76 | xdo:XDD1_2324 or sau:SA0122 or sam:MW2396 | -
Acetoin:NAD+ oxidoreductase | ACTN + NAD ⇌ DTYL + NADH + H+ | cytosol | 1.1.1.-, 1.1.1.304, 1.1.1.5 | xdo:XDD1_2324 or sau:SA0122 or sam:MW2396 | -
(R)-Acetoin:NAD+ oxidoreductase | NAD + (-)-acetoin ⇌ NADH + H+ + DTYL | cytosol | 1.1.1.303 | sau:SA0122 | -
(R,R)-Butane-2,3-diol:NAD+ oxidoreductase | BDOH + NAD ⇌ NADH + H+ + ACTN | cytosol | 1.1.1.4 | sau:SA0122 | -
(S)-2-Hydroxy-2-Methyl-3-Oxobutanoate Carboxy-Lyase | H+ + (2S)-2-hydroxy-2-methyl-3-oxobutanoate → (-)-acetoin + CO2 | cytosol | 4.1.1.5 | sau:SA2007 or sud:ST398NM01_2649 | -
butanal dehydrogenase | Butanal + NAD + CoA ⇌ NADH + H+ + Butyryl-CoA | cytosol | 1.2.1.10, 1.2.1.57, 1.2.1.87 | sau:SA0143 | -

Genes: xdo:XDD1_2324, sau:SA0122, sam:MW2396, sau:SA2007, sud:ST398NM01_2649, sau:SA0143

Subsystem: Butanoate metabolism